Fatty Acid Oxidation (Myristate) (SMP0375288, PW381218)

Organism: Escherichia coli E24377A
Category: Metabolite Pathway / Metabolic
Propagated by homology from SMP0001037

Summary
Fatty acid oxidation is also known as beta-oxidation. Fatty acids are an important energy source because they are anhydrous and can be reduced. Fatty acids are good sources of energy as they yield more energy than carbohydrates. The fatty acid oxidation pathway degrades fatty acids into acetyl-CoA under anaerobic and aerobic conditions. Enzymes of this pathway can process short and long chain fatty acids. The first step in the pathway is the conversion of acyl-CoA to enoyl-CoA. The pathway continues in a cycle, each turn removing two carbon atoms from the input acyl-CoA to produce acetyl-CoA. Each turn also produces NADH.

References
PMID 9748275, PMID 9097039, PMID 9278503, PMID 16738553, PMID 9205837, PMID 2191949, PMID 2204034, PMID 1699931, PMID 19165319